One subsystem of SRR9220267.asm1 (Gibbons-Lab/2021_microbiome_course_data), a genome-scale metabolic model of an organism or community that the file does not name: 4 reactions and 5 genes.
The model file names no subsystems; reactions are grouped by the subsystem or pathway that their identifiers have in BiGG, VMH, KEGG or MetaCyc, so a group may be only a fragment of its pathway.

- Adenosine 5'-phosphosulfate + Reduced thioredoxin -> AMP + 2 H+ + Sulfite + Oxidized thioredoxin in the cytosol. Adenosine 5'-phosphosulfate reductase; (EC 1.8.4.10), encoded by k141_107_16 or k141_250_16 or k141_277_63. KEGG R07176; MetaNetX MNXR95901.
- Adenosine 5'-phosphosulfate + Glutaredoxin (reduced) -> AMP + Glutaredoxin (oxidized) + 2 H+ + Sulfite in the cytosol. Adenosine 5  phosphosulfate reductase, encoded by k141_304_53.
- Reduced FMN + O2 + Pentanesulfonate -> FMN C17H19N4O9P + H2O + H+ + Pentanal + Sulfite in the cytosol. FMNH2 dependent monooxygenase  pentanesulfonate, encoded by k141_23_27. MetaNetX MNXR99493.
- Reduced FMN + O2 + Taurine -> Aminoacetaldehyde + FMN C17H19N4O9P + H2O + H+ + Sulfite in the cytosol. FMNH2 dependent monooxygenase, encoded by k141_23_27. MetaNetX MNXR99498.

Subsystem: Sulfur metabolism